Propanoate metabolism in Aggregatibacter aphrophilus NJ8700
Subsystem of AGORA 1.03 Aggregatibacter aphrophilus NJ8700, a genome-scale metabolic model of Aggregatibacter aphrophilus NJ8700. It holds 7 reactions and 12 genes.

reaction | equation | compartment | EC | gene rule | PMID
2-Hydroxybutyrate:NAD+ Oxidoreductase | 2-Hydroxybutyrate + Nicotinamide adenine dinucleotide <-> 2-Oxobutanoate + proton + Nicotinamide adenine dinucleotide - reduced | cytosol | 1.1.1.27 | g.2675.peg.538 | -
2-Oxobutanoate formate lyase | 2-Oxobutanoate + Coenzyme A -> Formate + Propanoyl-CoA | cytosol | 2.3.1, 2.3.1.54 | g.2675.peg.452 or g.2675.peg.2193 | -
Phosphate acetyltransferase | hydrogenphosphate + Propanoyl-CoA -> Coenzyme A + Propanoyl phosphate | cytosol | 2.3.1.222, 2.3.1.8 | g.2675.peg.2161 | -
Propionate kinase | ADP + Propanoyl phosphate <-> ATP + propionate | cytosol | 2.7.2.15 | g.2675.peg.2137 | -
3-Hydroxypropionate Dehydrogenase | 3-hydroxypropionate + Nicotinamide adenine dinucleotide <-> proton + 3-oxopropanoate + Nicotinamide adenine dinucleotide - reduced | cytosol | 1.1.1.59 | g.2675.peg.1072 | -
3-Oxopropanoate:NADP+ oxidoreductase (decarboxylating, CoA-acetylating) | Coenzyme A + 3-oxopropanoate + Nicotinamide adenine dinucleotide phosphate <-> proton + Malonyl-CoA + Nicotinamide adenine dinucleotide phosphate - reduced | cytosol | - | g.2675.peg.1592 or g.2675.peg.435 or g.2675.peg.1447 | -
Acetoacetyl Coenzyme A:Acetate Coa-Transferase | acetoacetate + ATP + Coenzyme A -> Acetoacetyl-CoA + AMP + Diphosphate | cytosol | 6.2.1.16 | (g.2675.peg.1527 or g.2675.peg.2042 or g.2675.peg.1958) and unknown gene | -